EMBL GEMs Bacteroides uniformis ATCC 8492: Murein Biosynthesis
Organism: Bacteroides uniformis ATCC 8492
12 reactions and 6 genes.
The model file names no subsystems; reactions are grouped by the subsystem or pathway that their identifiers have in BiGG, VMH, KEGG or MetaCyc, so a group may be only a fragment of its pathway.

- N-Acetyl-D-mannosamine + H2O + Phosphoenolpyruvate => N-Acetylneuraminate + Phosphate in the cytosol. N-Acetylneuraminate pyruvate-lyase (EC 2.5.1.56), encoded by QWU49_RS12440.
- H2O + Two linked disacharide pentapeptide and tripeptide murein units (uncrosslinked, middle of chain) => D-Alanine + Two linked disacharide tetrapeptide and tripeptide murein units (uncrosslinked, middle of chain) in the periplasm. Murein D,D-carboxypeptidase (murein5p3p) (periplasm) (EC 3.4.16.4), encoded by dacB.
- 2 Undecaprenyl-diphospho-N-acetylmuramoyl-(N-acetylglucosamine)-L-ala-D-glu-meso-2,6-diaminopimeloyl-D-ala-D-ala [cytosol] => 2 H+ [cytosol] + 2 Undecaprenyl diphosphate [cytosol] + Two linked disacharide pentapeptide murein units (uncrosslinked, middle of chain) [periplasm]. Murein polymerizing transglycosylase, encoded by QWU49_RS14370 or QWU49_RS03080.
- Two linked disacharide pentapeptide murein units (uncrosslinked, middle of chain) => D-Alanine + Two disacharide linked murein units, pentapeptide crosslinked tetrapeptide (A2pm->D-ala) (middle of chain) in the periplasm. Murein crosslinking transpeptidase 1A:(A2pm->D-ala) (periplasm), encoded by mrdA.
- H2O + Two disacharide linked murein units, pentapeptide crosslinked tetrapeptide (A2pm->D-ala) (middle of chain) => D-Alanine + Two disacharide linked murein units, tetrapeptide corsslinked tetrapeptide (A2pm->D-ala) (middle of chain) in the periplasm. Murein D,D-carboxypeptidase (murein5px4p) (periplasm) (EC 3.4.16.4), encoded by dacB.
- Two linked disacharide pentapeptide murein units (uncrosslinked, middle of chain) => D-Alanyl-D-alanine + Two disacharide linked murein units, pentapeptide corsslinked tripeptide (A2pm->A2pm) (middle of chain) in the periplasm. Murein crosslinking transpeptidase 1B:(A2pm->A2pm) (periplasm), encoded by mrdA.
- H2O + Two disacharide linked murein units, pentapeptide corsslinked tripeptide (A2pm->A2pm) (middle of chain) => D-Alanyl-D-alanine + Two disacharide linked murein units, tripeptide crosslinked tripeptide (A2pm->A2pm) (middle of chain) in the periplasm. Murein L,D-carboxypeptidase (murein5px3p) (periplasm) (EC 3.4.17.13), no gene assigned.
- H2O + Two linked disacharide pentapeptide murein units (uncrosslinked, middle of chain) => D-Alanine + Two linked disacharide pentapeptide and tetrapeptide murein units (uncrosslinked, middle of chain) in the periplasm. Murein D,D-carboxypeptidase (murein5p5p) (periplasm) (EC 3.4.16.4), encoded by dacB.
- H2O + Two linked disacharide pentapeptide and tetrapeptide murein units (uncrosslinked, middle of chain) => D-Alanine + Two linked disacharide tetrapeptide murein units (uncrosslinked, middle of chain) in the periplasm. Murein D,D-carboxypeptidase (murein5p4p) (periplasm) (EC 3.4.16.4), encoded by dacB.
- Undecaprenyl-diphospho-N-acetylmuramoyl-(N-acetylglucosamine)-L-ala-D-glu-meso-2,6-diaminopimeloyl-D-ala-D-ala [cytosol] + Two linked disacharide pentapeptide murein units (uncrosslinked, middle of chain) [periplasm] => H+ [cytosol] + Undecaprenyl diphosphate [cytosol] + Three linked disacharide pentapeptide murein units (uncrosslinked, middle of chain) [periplasm]. Murein polymerizing transglycosylase 2 (three linked units), encoded by mtgA.
- Three linked disacharide pentapeptide murein units (uncrosslinked, middle of chain) => 2 D-Alanine + Three disacharide linked murein units (pentapeptide crosslinked tetrapeptide (A2pm->D-ala) tetrapeptide corsslinked tetrapeptide (A2pm->D-ala)) (middle of chain) in the periplasm. Murein crosslinking transpeptidase 1A:(A2pm->D-ala) (periplasm), encoded by mrdA.
- H2O + Three disacharide linked murein units (pentapeptide crosslinked tetrapeptide (A2pm->D-ala) tetrapeptide corsslinked tetrapeptide (A2pm->D-ala)) (middle of chain) => D-Alanine + Three disacharide linked murein units (tetrapeptide crosslinked tetrapeptide (A2pm->D-ala) & tetrapeptide corsslinked tetrapeptide (A2pm->D-ala)) (middle of chain) in the periplasm. Murein D,D-carboxypeptidase (murein5px4px4p) (periplasm) (EC 3.4.16.4), encoded by dacB.

Genes: QWU49_RS12440, mrdA, dacB, QWU49_RS14370, QWU49_RS03080, mtgA